1496.5622.PATRIC.KEGGprot.bhi (csbl/cdifficile_diet_interactions): Arginine and proline metabolism
Organism: an organism or community that the file does not name
23 reactions and 48 genes.
The model file names no subsystems; reactions are grouped by the subsystem or pathway that their identifiers have in BiGG, VMH, KEGG or MetaCyc, so a group may be only a fragment of its pathway.
The model names genes by KEGG entries, such as toc:Toce_1683. These are probably homologs, not this organism's own genes.

reaction | equation | compartment | EC | gene rule | PMID
5-Aminopentanoate:lipoate oxidoreductase (cyclizing) | (R)-Lipoic acid + 5-Aminopentanoate <-> D-Proline + Dihydrolipoate | cytosol | 1.21.4.1 | toc:Toce_1683 or btp:D805_1400 or cdf:CD630_32440 or ccha:ELD05_12230 or aft:BBF96_15365 or cdf:CD630_32410 or cdf:CD630_04420 or toc:Toce_1679 or deu:DBW_0111 | -
L-erythro-4-Hydroxyglutamate:2-oxoglutarate aminotransferase | 2-Oxoglutarate + (2S,4R)-2-amino-4-hydroxypentanedioate <-> L-Glutamate + (2R)-2-hydroxy-4-oxopentanedioate | cytosol | 2.6.1.1, 2.6.1.23 | cdf:CD630_01070 or pdc:CDIF630_03092 or cdf:CD630_13390 | -
Amino-Acid N-Acetyltransferase | Acetyl-CoA + L-Glutamate -> N-Acetyl-L-glutamate + CoA + H+ | cytosol | 2.3.1.1 | mfz:AOB57_009545 or cdf:CD630_20330 or dsy:DSY1415 or csr:Cspa_c42080 | -
2-N-acetyl-L-ornithine:L-glutamate N-acetyltransferase | N-Acetylornithine + L-Glutamate <-> Ornithine + N-Acetyl-L-glutamate | cytosol | 2.3.1.35 | cdf:CD630_20330 | -
L-Ornithine Ammonia-Lyase (Cyclizing; L-Proline-Forming) | Ornithine -> L-Proline + NH3 | cytosol | 4.3.1.12 | cdf:CD630_05440 | -
1-pyrroline-5-carboxylate reductase | L-Proline + NADP <-> 1-Pyrroline-5-carboxylate + NADPH + 2 H+ | cytosol | 1.5.1.2 | fpla:A4U99_07255 or tphg:FUT81_06700 or cdc:CD196_1368 or cdf:CD630_32810 or aka:TKWG_11425 | -
1-pyrroline-5-carboxylate reductase | NAD + L-Proline <-> NADH + 2 H+ + 1-Pyrroline-5-carboxylate | cytosol | 1.5.1.2 | fpla:A4U99_07255 or tphg:FUT81_06700 or cdc:CD196_1368 or cdf:CD630_32810 or aka:TKWG_11425 | -
Proline Racemase | L-Proline -> D-Proline | cytosol | 5.1.1.4 | apra:G3A50_21160 or cdf:CD630_32370 | -
Carbamoyl-phosphate:L-ornithine carbamoyltransferase | Ornithine + Carbamoylphosphate -> Citrulline + Phosphate + H+ | cytosol | 2.1.3.3 | cdf:CD630_20300 or csci:HDCHBGLK_00892 | -
N-acetyl-L-citrulline amidohydrolase | N-Acetyl-L-citrulline + H2O <-> Acetate + Citrulline | cytosol | 3.5.1.16 | cdf:CD630_03030 | -
2-N-acetyl-L-ornithine amidohydrolase | H2O + N-Acetylornithine <-> Acetate + Ornithine | cytosol | 3.5.1.14, 3.5.1.16 | cdf:CD630_03030 | -
Ornithine Decarboxylase | Ornithine + H+ -> CO2 + Putrescine | cytosol | 4.1.1.17 | nsh:GXM_10276 | -
Acetyl-Coa:Putrescine N-Acetyltransferase | Putrescine + Acetyl-CoA -> N-Acetylputrescine + CoA + H+ | cytosol | 2.3.1.57 | bmyc:DJ92_5606 or cst:CLOST_2563 or cbe:Cbei_0012 or fno:Fnod_1206 or erd:G7062_03840 or cdf:CD630_12120 | -
Urea-1-carboxylate amidohydrolase | Allophanate + H2O + 3 H+ -> 2 CO2 + 2 NH3 | cytosol | 3.5.1.54 | rle:pRL100433 or ndp:E2C04_14660 | -
Creatinine iminohydrolase | Creatinine + H2O + H+ <-> N-Methylhydantoin + NH3 | cytosol | 3.5.4.1, 3.5.4.21 | loki:Lokiarch_40350 or mhu:Mhun_2973 | -
N-Methylimidazolidine-2,4-dione amidohydrolase (ATP-hydrolysing) | 2 H2O + ATP + N-Methylhydantoin -> N-Carbamoylsarcosine + ADP + Phosphate + 2 H+ | cytosol | 3.5.2.14 | erf:FIU90_14340 | -
Atp:L-Arginine Nomega-Phosphotransferase | L-Arginine + ATP <-> Phosphoarginine + ADP + H+ | cytosol | 2.7.3.3 | nsa:Nitsa_0767 | -
4-Guanidinobutanamide amidohydrolase | 4-Guanidinobutanamide + H2O -> 4-Guanidinobutanoate + NH3 | cytosol | 3.5.1.4 | vei:Veis_0353 or lagg:B0E33_10030 or fbt:D770_25305 | -
Creatinine amidohydrolase | Creatinine + H2O <-> Creatine | cytosol | 3.5.2.10 | crs:FQB35_12790 | -
rxn05124 | gamma-L-Glutamylputrescine + H2O + O2 -> gamma-glutamyl-gamma-butyraldehyde + NH3 + H2O2 | cytosol | 1.4.3.-, 1.4.3.M3 | btt:HD73_0482 or bcoh:BC6307_06830 | -
Agmatinase | Agmatine + H2O -> Urea + Putrescine | cytosol | 3.5.3.11 | cdf:CD630_08910 | -
N4-Acetylaminobutanal:NAD+ oxidoreductase | N4-Acetylaminobutanal + H2O + NAD <-> 4-Acetamidobutanoate + NADH + 2 H+ | cytosol | 1.2.1.3 | cdc:CD196_2070 | -
4-Aminobutyraldehyde:NAD+ oxidoreductase | 4-Aminobutanal + H2O + NADP <-> NADPH + 2 H+ + GABA | cytosol | 1.2.1.3 | cdc:CD196_2070 | -